Lactobacillus rhamnosus strain Lrh23 (Tjmoutinho/Lactobacillus): Pyrimidine metabolism
Organism: Lacticaseibacillus rhamnosus
45 reactions and 39 genes.
The model file names no subsystems; reactions are grouped by the subsystem or pathway that their identifiers have in BiGG, VMH, KEGG or MetaCyc, so a group may be only a fragment of its pathway.

reaction | equation | compartment | EC | gene rule | PMID
ATP:CMP phosphotransferase | ATP + CMP + H+ ⇌ ADP + CDP | cytosol | 2.7.4.14, 2.7.4.25 | 47715_._143_._peg_._875 | -
2'-Deoxycytidine diphosphate:oxidized-thioredoxin 2'-oxidoreductase | CDP + trdrd → H2O + dCDP + trdox | cytosol | 1.17.4.1 | 47715_._143_._peg_._1360 and 47715_._143_._peg_._1361 and 47715_._143_._peg_._1764 | -
ATP:dCDP phosphotransferase | ATP + dCDP ⇌ ADP + dCTP | cytosol | 2.7.4.6 | 47715_._143_._peg_._1774 | -
dCTP aminohydrolase (dUMP-forming) | 2 H2O + dCTP ⇌ PPi + NH3 + H+ + dUMP | cytosol | 3.5.4.30 | 47715_._143_._peg_._2789 | -
ATP:deoxyuridine 5'-phosphotransferase | ATP + Deoxyuridine ⇌ ADP + H+ + dUMP | cytosol | 2.7.1.21 | 47715_._143_._peg_._1068 | -
ATP:dUMP phosphotransferase | ATP + H+ + dUMP ⇌ ADP + dUDP | cytosol | 2.7.4.4, 2.7.4.9 | 47715_._143_._peg_._1243 | -
ATP:dUDP phosphotransferase | ATP + dUDP ⇌ ADP + dUTP | cytosol | 2.7.4.6 | 47715_._143_._peg_._1774 | -
dUTP nucleotidohydrolase | H2O + dUTP → PPi + 2 H+ + dUMP | cytosol | 3.6.1.19, 3.6.1.23 | 47715_._143_._peg_._1840 or 47715_._143_._peg_._382 | -
5,10-Methylenetetrahydrofolate:dUMP C-methyltransferase | 5-10-Methylenetetrahydrofolate + dUMP → dTMP + Dihydrofolate | cytosol | 2.1.1.45 | 47715_._143_._peg_._866 | -
ATP:thymidine 5'-phosphotransferase | ATP + Thymidine ⇌ ADP + H+ + dTMP | cytosol | 2.7.1.21 | 47715_._143_._peg_._1068 | -
ATP:dTMP phosphotransferase | ATP + H+ + dTMP ⇌ ADP + dTDP | cytosol | 2.7.4.12, 2.7.4.13, 2.7.4.9 | 47715_._143_._peg_._2951 | -
ATP:dTDP phosphotransferase | ATP + dTDP ⇌ ADP + TTP | cytosol | 2.7.4.6 | 47715_._143_._peg_._1774 | -
ATP:dCMP phosphotransferase | ATP + H+ + dCMP ⇌ ADP + dCDP | cytosol | 2.7.4.14, 2.7.4.25 | 47715_._143_._peg_._875 | -
NADPH:oxidized-thioredoxin oxidoreductase | NADPH + H+ + trdox ⇌ NADP + trdrd | cytosol | 1.6.4.5, 1.8.1.9 | 47715_._143_._peg_._1695 or 47715_._143_._peg_._333 | -
2'-Deoxyuridine 5'-triphosphate:oxydized-thioredoxin 2'-oxidoreductase | CTP + trdrd → H2O + dCTP + trdox | cytosol | 1.17.4.2 | 47715_._143_._peg_._1538 | -
2'-Deoxyuridine 5'-triphosphate:oxydized-thioredoxin 2'-oxidoreductase | UTP + trdrd → H2O + dUTP + trdox | cytosol | 1.17.4.2 | 47715_._143_._peg_._1538 | -
2'-Deoxyuridine 5'-diphosphate:oxidized-thioredoxin 2'-oxidoreductase | UDP + trdrd → H2O + dUDP + trdox | cytosol | 1.17.4.1 | 47715_._143_._peg_._1360 and 47715_._143_._peg_._1361 and 47715_._143_._peg_._1764 | -
ATP:CDP phosphotransferase | ATP + CDP ⇌ ADP + CTP | cytosol | 2.7.4.6 | 47715_._143_._peg_._1774 | -
UTP:ammonia ligase(ADP-forming) | ATP + NH3 + UTP ⇌ ADP + Phosphate + CTP + 2 H+ | cytosol | 6.3.4.2 | 47715_._143_._peg_._1691 or 47715_._143_._peg_._171 | -
dCMP aminohydrolase | H2O + H+ + dCMP → NH3 + dUMP | cytosol | 3.5.4.12 | 47715_._143_._peg_._1375 | -
(S)-Dihydroorotate amidohydrolase | H2O + S-Dihydroorotate ⇌ H+ + N-Carbamoyl-L-aspartate | cytosol | 3.5.2.3 | 47715_._143_._peg_._1344 | -
ITP:cytidine 5'-phosphotransferase | ITP + Cytidine ⇌ CMP + H+ + IDP | cytosol | 2.7.1.48 | 47715_._143_._peg_._875 | -
ITP:uridine 5'-phosphotransferase | ITP + Uridine ⇌ H+ + IDP + UMP | cytosol | 2.7.1.48 | 47715_._143_._peg_._1284 | -
GTP:uridine 5'-phosphotransferase | GTP + Uridine ⇌ GDP + H+ + UMP | cytosol | 2.7.1.48 | 47715_._143_._peg_._1284 | -
ATP:UMP phosphotransferase | ATP + H+ + UMP ⇌ ADP + UDP | cytosol | 2.7.4.14, 2.7.4.22, 2.7.4.4 | 47715_._143_._peg_._2064 or 47715_._143_._peg_._1243 | -
ATP:uridine 5'-phosphotransferase | ATP + Uridine ⇌ ADP + H+ + UMP | cytosol | 2.7.1.48 | 47715_._143_._peg_._1284 | -
GTP:cytidine 5'-phosphotransferase | GTP + Cytidine ⇌ GDP + CMP + H+ | cytosol | 2.7.1.-, 2.7.1.48 | 47715_._143_._peg_._1284 | -
2',3'-Cyclic CMP 3'-nucleotidohydrolase | H2O + 2',3'-Cyclic CMP → H+ + 3'-CMP | cytosol | 3.1.4.16 | 47715_._143_._peg_._893 | -
2',3'-Cyclic UMP 3'-nucleotidohydrolase | H2O + 2',3'-Cyclic UMP → H+ + 3'-UMP | cytosol | 3.1.4.16 | 47715_._143_._peg_._893 | -
hydrogen-carbonate:L-glutamine amido-ligase (ADP-forming, carbamate-phosphorylating) | H2O + 2 ATP + L-Glutamine + H2CO3 → 2 ADP + Phosphate + L-Glutamate + 2 H+ + Carbamoylphosphate | cytosol | 6.3.5.5 | 47715_._143_._peg_._1342 and 47715_._143_._peg_._1343 | -
Carbamoyl-phosphate:L-aspartate carbamoyltransferase | L-Aspartate + Carbamoylphosphate → Phosphate + H+ + N-Carbamoyl-L-aspartate | cytosol | 2.1.3.2 | 47715_._143_._peg_._1345 | -
ATP:cytidine 5'-phosphotransferase | ATP + Cytidine ⇌ ADP + CMP + H+ | cytosol | 2.7.1.-, 2.7.1.213, 2.7.1.48 | 47715_._143_._peg_._1284 | -
Deoxycytidine aminohydrolase | H2O + H+ + Deoxycytidine → NH3 + Deoxyuridine | cytosol | 3.5.4.14, 3.5.4.5 | 47715_._143_._peg_._2789 or 47715_._143_._peg_._1253 | -
deoxyuridine:orthophosphate 2-deoxy-D-ribosyltransferase | Phosphate + Deoxyuridine ⇌ Uracil + deoxyribose-1-phosphate | cytosol | 2.4.2.1, 2.4.2.23, 2.4.2.3 | 47715_._143_._peg_._2557 or 47715_._143_._peg_._2488 | -
uracil hydro-lyase (adding D-ribose 5-phosphate;pseudouridine-5'-phosphate-forming) | Uracil + ribose-5-phosphate → H2O + Pseudouridine 5'-phosphate | cytosol | 3.2.-.-, 4.2.1.70 | 47715_._143_._peg_._1348 and 47715_._143_._peg_._399 and 47715_._143_._peg_._881 | -
UMP:diphosphate phospho-alpha-D-ribosyltransferase | Uracil + PRPP → PPi + H+ + UMP | cytosol | 2.4.2.9 | 47715_._143_._peg_._1073 and 47715_._143_._peg_._1347 | -
Uridine:phosphate alpha-D-ribosyltransferase | Phosphate + Uridine ⇌ Uracil + Ribose 1-phosphate | cytosol | 2.4.2.2, 2.4.2.3 | 47715_._143_._peg_._2488 or 47715_._143_._peg_._1858 | -
Cytidine:orthophosphate alpha-D-ribosyltransferase | Phosphate + Cytidine ⇌ Cytosine + Ribose 1-phosphate | cytosol | 2.4.2.2 | 47715_._143_._peg_._2488 | -
(S)-dihydroorotate:fumarate oxidoreductase | O2 + S-Dihydroorotate → H2O2 + Orotate | cytosol | 1.3.3.1, 1.3.98.1 | 47715_._143_._peg_._1146 | -
Orotidine-5'-phosphate:diphosphate phospho-alpha-D-ribosyl-transferase | PRPP + Orotate → PPi + H+ + Orotidylic acid | cytosol | 2.4.2.10 | 47715_._143_._peg_._1339 or (47715_._143_._peg_._1165 or 47715_._143_._peg_._1166) | -
orotidine-5'-phosphate carboxy-lyase (UMP-forming) | H+ + Orotidylic acid → CO2 + UMP | cytosol | 4.1.1.23 | 47715_._143_._peg_._1340 | -
Cytidine aminohydrolase | H2O + H+ + Cytidine → NH3 + Uridine | cytosol | 3.5.4.5 | 47715_._143_._peg_._2789 or 47715_._143_._peg_._1253 | -
ATP:UDP phosphotransferase | ATP + UDP ⇌ ADP + UTP | cytosol | 2.7.4.6 | 47715_._143_._peg_._1774 | -
UTP:L-glutamine amido-ligase (ADP-forming) | H2O + ATP + L-Glutamine + UTP → ADP + Phosphate + L-Glutamate + CTP + 2 H+ | cytosol | 6.3.4.2 | 47715_._143_._peg_._1691 or 47715_._143_._peg_._171 | -
UTP:cytidine 5'-phosphotransferase | UTP + Cytidine ⇌ UDP + CMP + H+ | cytosol | 2.7.1.48 | 47715_._143_._peg_._1284 | -